Expanded Glycerophospholipid metabolism in Homo sapiens
Subsystem of Homo sapiens (matthiaskoenig/cy3sbml), a genome-scale metabolic model of Homo sapiens. It holds 150 reactions and 40 genes.

reaction | equation | compartment | EC | gene rule | PMID
CDS 18 2 18 2 | CTP + H+ + Pa hs 18 2 18 2 -> Cdpdag hs 18 2 18 2 + Diphosphate | cytosol | - | CDS1 | -
CDIPTr 18 2 18 2 | Cdpdag hs 18 2 18 2 + Myo-Inositol -> CMP + H+ + Pail hs 18 2 18 2 | cytosol | - | CDIPT | -
PIK4 18 2 18 2 | ATP + Pail hs 18 2 18 2 -> ADP + H+ + Pail4p hs 18 2 18 2 | cytosol | - | PI4KB or PI4KA or PI4K2A | -
PI4P3K 18 2 18 2 | ATP + Pail4p hs 18 2 18 2 -> ADP + H+ + Pail34p hs 18 2 18 2 | cytosol | - | PIK3R3 or PIK3R2 or PIK3CG or PIK3CB or PIK3C2G or PIK3C2A or PIK3C2B or PIK3CA or PIK3CD or PIK3R5 or HCST or PIK3R1 | -
PI34P5K 18 2 18 2 | ATP + Pail34p hs 18 2 18 2 -> ADP + H+ + Pail345p hs 18 2 18 2 | cytosol | - | PIP5K1B or PIP5K1A or PIP5K1C | -
PI345P3P 18 2 18 2 | H2O + Pail345p hs 18 2 18 2 -> Pail45p hs 18 2 18 2 + Phosphate | cytosol | - | PTEN | -
PI45PLC 18 2 18 2 | H2O + Pail45p hs 18 2 18 2 -> Dag hs 18 2 18 2 + H+ + 1D myo Inositol 1 4 5 trisphosphate C6H9O15P3 | cytosol | - | PLCE1 or PLCG1 or PLCD1 or PLCB3 or PLCZ1 or PLCH2 or PLCB1 or PLCD3 or PLCD4 or PLCXD2 or PLCB2 or PLCB4 or PLCL1 or PLCG2 or PLCH1 | -
PI4P5K 18 2 18 2 | ATP + Pail45p hs 18 2 18 2 -> ADP + H+ + Pail345p hs 18 2 18 2 | cytosol | - | PIP4K2A or PIP5K1B or PIP5K1C or PIKFYVE or PIP5K1A or PIP4K2B or PIP4K2C | -
PI4PLC 18 2 18 2 | H2O + Pail4p hs 18 2 18 2 -> Dag hs 18 2 18 2 + H+ + Mi14p c | cytosol | - | PLCE1 or PLCG1 or PLCD1 or PLCB3 or PLCZ1 or PLCH2 or PLCB1 or PLCD3 or PLCD4 or PLCXD2 or PLCB2 or PLCB4 or PLCL1 or PLCG2 or PLCH1 | -
PIPLC 18 2 18 2 | H2O + Pail hs 18 2 18 2 -> Dag hs 18 2 18 2 + H+ + 1D-myo-Inositol 1-phosphate | cytosol | - | PLCE1 or PLCG1 or PLCD1 or PLCB3 or PLCZ1 or PLCXD2 or PLCB1 or PLCD3 or PLCD4 or PLCH2 or PLCB2 or PLCB4 or PLCL1 or PLCG2 or PLCH1 | -
CDS 18 1 20 4 | CTP + H+ + Pa hs 18 1 20 4 -> Cdpdag hs 18 1 20 4 + Diphosphate | cytosol | - | CDS1 | -
CDIPTr 18 1 20 4 | Cdpdag hs 18 1 20 4 + Myo-Inositol -> CMP + H+ + Pail hs 18 1 20 4 | cytosol | - | CDIPT | -
PIK4 18 1 20 4 | ATP + Pail hs 18 1 20 4 -> ADP + H+ + Pail4p hs 18 1 20 4 | cytosol | - | PI4KB or PI4KA or PI4K2A | -
PI4P3K 18 1 20 4 | ATP + Pail4p hs 18 1 20 4 -> ADP + H+ + Pail34p hs 18 1 20 4 | cytosol | - | PIK3R3 or PIK3R2 or PIK3CG or PIK3CB or PIK3C2G or PIK3C2A or PIK3C2B or PIK3CA or PIK3CD or PIK3R5 or HCST or PIK3R1 | -
PI34P5K 18 1 20 4 | ATP + Pail34p hs 18 1 20 4 -> ADP + H+ + Pail345p hs 18 1 20 4 | cytosol | - | PIP5K1B or PIP5K1A or PIP5K1C | -
PI345P3P 18 1 20 4 | H2O + Pail345p hs 18 1 20 4 -> Pail45p hs 18 1 20 4 + Phosphate | cytosol | - | PTEN | -
PI45PLC 18 1 20 4 | H2O + Pail45p hs 18 1 20 4 -> Dag hs 18 1 20 4 + H+ + 1D myo Inositol 1 4 5 trisphosphate C6H9O15P3 | cytosol | - | PLCE1 or PLCG1 or PLCD1 or PLCB3 or PLCZ1 or PLCH2 or PLCB1 or PLCD3 or PLCD4 or PLCXD2 or PLCB2 or PLCB4 or PLCL1 or PLCG2 or PLCH1 | -
PI4P5K 18 1 20 4 | ATP + Pail45p hs 18 1 20 4 -> ADP + H+ + Pail345p hs 18 1 20 4 | cytosol | - | PIP4K2A or PIP5K1B or PIP5K1C or PIKFYVE or PIP5K1A or PIP4K2B or PIP4K2C | -
PI4PLC 18 1 20 4 | H2O + Pail4p hs 18 1 20 4 -> Dag hs 18 1 20 4 + H+ + Mi14p c | cytosol | - | PLCE1 or PLCG1 or PLCD1 or PLCB3 or PLCZ1 or PLCH2 or PLCB1 or PLCD3 or PLCD4 or PLCXD2 or PLCB2 or PLCB4 or PLCL1 or PLCG2 or PLCH1 | -
PIPLC 18 1 20 4 | H2O + Pail hs 18 1 20 4 -> Dag hs 18 1 20 4 + H+ + 1D-myo-Inositol 1-phosphate | cytosol | - | PLCE1 or PLCG1 or PLCD1 or PLCB3 or PLCZ1 or PLCXD2 or PLCB1 or PLCD3 or PLCD4 or PLCH2 or PLCB2 or PLCB4 or PLCL1 or PLCG2 or PLCH1 | -
CDS 18 1 18 2 | CTP + H+ + Pa hs 18 1 18 2 -> Cdpdag hs 18 1 18 2 + Diphosphate | cytosol | - | CDS1 | -
CDIPTr 18 1 18 2 | Cdpdag hs 18 1 18 2 + Myo-Inositol -> CMP + H+ + Pail hs 18 1 18 2 | cytosol | - | CDIPT | -
PIK4 18 1 18 2 | ATP + Pail hs 18 1 18 2 -> ADP + H+ + Pail4p hs 18 1 18 2 | cytosol | - | PI4KB or PI4KA or PI4K2A | -
PI4P3K 18 1 18 2 | ATP + Pail4p hs 18 1 18 2 -> ADP + H+ + Pail34p hs 18 1 18 2 | cytosol | - | PIK3R3 or PIK3R2 or PIK3CG or PIK3CB or PIK3C2G or PIK3C2A or PIK3C2B or PIK3CA or PIK3CD or PIK3R5 or HCST or PIK3R1 | -
PI34P5K 18 1 18 2 | ATP + Pail34p hs 18 1 18 2 -> ADP + H+ + Pail345p hs 18 1 18 2 | cytosol | - | PIP5K1B or PIP5K1A or PIP5K1C | -
PI345P3P 18 1 18 2 | H2O + Pail345p hs 18 1 18 2 -> Pail45p hs 18 1 18 2 + Phosphate | cytosol | - | PTEN | -
PI45PLC 18 1 18 2 | H2O + Pail45p hs 18 1 18 2 -> Dag hs 18 1 18 2 + H+ + 1D myo Inositol 1 4 5 trisphosphate C6H9O15P3 | cytosol | - | PLCE1 or PLCG1 or PLCD1 or PLCB3 or PLCZ1 or PLCH2 or PLCB1 or PLCD3 or PLCD4 or PLCXD2 or PLCB2 or PLCB4 or PLCL1 or PLCG2 or PLCH1 | -
PI4P5K 18 1 18 2 | ATP + Pail45p hs 18 1 18 2 -> ADP + H+ + Pail345p hs 18 1 18 2 | cytosol | - | PIP4K2A or PIP5K1B or PIP5K1C or PIKFYVE or PIP5K1A or PIP4K2B or PIP4K2C | -
PI4PLC 18 1 18 2 | H2O + Pail4p hs 18 1 18 2 -> Dag hs 18 1 18 2 + H+ + Mi14p c | cytosol | - | PLCE1 or PLCG1 or PLCD1 or PLCB3 or PLCZ1 or PLCH2 or PLCB1 or PLCD3 or PLCD4 or PLCXD2 or PLCB2 or PLCB4 or PLCL1 or PLCG2 or PLCH1 | -
PIPLC 18 1 18 2 | H2O + Pail hs 18 1 18 2 -> Dag hs 18 1 18 2 + H+ + 1D-myo-Inositol 1-phosphate | cytosol | - | PLCE1 or PLCG1 or PLCD1 or PLCB3 or PLCZ1 or PLCXD2 or PLCB1 or PLCD3 or PLCD4 or PLCH2 or PLCB2 or PLCB4 or PLCL1 or PLCG2 or PLCH1 | -
CDS 18 1 18 1 | CTP + H+ + Pa hs 18 1 18 1 -> Cdpdag hs 18 1 18 1 + Diphosphate | cytosol | - | CDS1 | -
CDIPTr 18 1 18 1 | Cdpdag hs 18 1 18 1 + Myo-Inositol -> CMP + H+ + Pail hs 18 1 18 1 | cytosol | - | CDIPT | -
PIK4 18 1 18 1 | ATP + Pail hs 18 1 18 1 -> ADP + H+ + Pail4p hs 18 1 18 1 | cytosol | - | PI4KB or PI4KA or PI4K2A | -
PI4P3K 18 1 18 1 | ATP + Pail4p hs 18 1 18 1 -> ADP + H+ + Pail34p hs 18 1 18 1 | cytosol | - | PIK3R3 or PIK3R2 or PIK3CG or PIK3CB or PIK3C2G or PIK3C2A or PIK3C2B or PIK3CA or PIK3CD or PIK3R5 or HCST or PIK3R1 | -
PI34P5K 18 1 18 1 | ATP + Pail34p hs 18 1 18 1 -> ADP + H+ + Pail345p hs 18 1 18 1 | cytosol | - | PIP5K1B or PIP5K1A or PIP5K1C | -
PI345P3P 18 1 18 1 | H2O + Pail345p hs 18 1 18 1 -> Pail45p hs 18 1 18 1 + Phosphate | cytosol | - | PTEN | -
PI45PLC 18 1 18 1 | H2O + Pail45p hs 18 1 18 1 -> Dag hs 18 1 18 1 + H+ + 1D myo Inositol 1 4 5 trisphosphate C6H9O15P3 | cytosol | - | PLCE1 or PLCG1 or PLCD1 or PLCB3 or PLCZ1 or PLCH2 or PLCB1 or PLCD3 or PLCD4 or PLCXD2 or PLCB2 or PLCB4 or PLCL1 or PLCG2 or PLCH1 | -
PI4P5K 18 1 18 1 | ATP + Pail45p hs 18 1 18 1 -> ADP + H+ + Pail345p hs 18 1 18 1 | cytosol | - | PIP4K2A or PIP5K1B or PIP5K1C or PIKFYVE or PIP5K1A or PIP4K2B or PIP4K2C | -
PI4PLC 18 1 18 1 | H2O + Pail4p hs 18 1 18 1 -> Dag hs 18 1 18 1 + H+ + Mi14p c | cytosol | - | PLCE1 or PLCG1 or PLCD1 or PLCB3 or PLCZ1 or PLCH2 or PLCB1 or PLCD3 or PLCD4 or PLCXD2 or PLCB2 or PLCB4 or PLCL1 or PLCG2 or PLCH1 | -
PIPLC 18 1 18 1 | H2O + Pail hs 18 1 18 1 -> Dag hs 18 1 18 1 + H+ + 1D-myo-Inositol 1-phosphate | cytosol | - | PLCE1 or PLCG1 or PLCD1 or PLCB3 or PLCZ1 or PLCXD2 or PLCB1 or PLCD3 or PLCD4 or PLCH2 or PLCB2 or PLCB4 or PLCL1 or PLCG2 or PLCH1 | -
CDS 18 0 20 4 | CTP + H+ + Phosphatidic acid (homo sapiens, C18:0, C20:4) cytosol -> CDP diacylglycerol (homo sapiens, C18:0, C20:4) cytosol + Diphosphate | cytosol | - | CDS1 | -
CDIPTr 18 0 20 4 | CDP diacylglycerol (homo sapiens, C18:0, C20:4) cytosol + Myo-Inositol -> CMP + H+ + Phosphatidylinositol (homo sapiens, C18:0, C20:4) cytosol | cytosol | - | CDIPT | -
PIK4 18 0 20 4 | ATP + Phosphatidylinositol (homo sapiens, C18:0, C20:4) cytosol -> ADP + H+ + 1-Phosphatidyl-1D-myo-inositol 4-phosphate (homo sapiens, C18:0, C20:4) cytosol | cytosol | - | PI4KB or PI4KA or PI4K2A | -
PI4P3K 18 0 20 4 | ATP + 1-Phosphatidyl-1D-myo-inositol 4-phosphate (homo sapiens, C18:0, C20:4) cytosol -> ADP + H+ + Pail34p hs 18 0 20 4 | cytosol | - | PIK3R3 or PIK3R2 or PIK3CG or PIK3CB or PIK3C2G or PIK3C2A or PIK3C2B or PIK3CA or PIK3CD or PIK3R5 or HCST or PIK3R1 | -
PI34P5K 18 0 20 4 | ATP + Pail34p hs 18 0 20 4 -> ADP + H+ + Pail345p hs 18 0 20 4 | cytosol | - | PIP5K1B or PIP5K1A or PIP5K1C | -
PI345P3P 18 0 20 4 | H2O + Pail345p hs 18 0 20 4 -> Phosphatidylinositol 4,5-bisphosphate (homo sapiens, C18:0, C20:4) cytosol + Phosphate | cytosol | - | PTEN | -
PI45PLC 18 0 20 4 | H2O + Phosphatidylinositol 4,5-bisphosphate (homo sapiens, C18:0, C20:4) cytosol -> Diacylglycerol (homo sapiens, C18:0, C20:4) cytosol + H+ + 1D myo Inositol 1 4 5 trisphosphate C6H9O15P3 | cytosol | - | PLCE1 or PLCG1 or PLCD1 or PLCB3 or PLCZ1 or PLCH2 or PLCB1 or PLCD3 or PLCD4 or PLCXD2 or PLCB2 or PLCB4 or PLCL1 or PLCG2 or PLCH1 | -
PI4P5K 18 0 20 4 | ATP + Phosphatidylinositol 4,5-bisphosphate (homo sapiens, C18:0, C20:4) cytosol -> ADP + H+ + Pail345p hs 18 0 20 4 | cytosol | - | PIP4K2A or PIP5K1B or PIP5K1C or PIKFYVE or PIP5K1A or PIP4K2B or PIP4K2C | -
PI4PLC 18 0 20 4 | H2O + 1-Phosphatidyl-1D-myo-inositol 4-phosphate (homo sapiens, C18:0, C20:4) cytosol -> Diacylglycerol (homo sapiens, C18:0, C20:4) cytosol + H+ + Mi14p c | cytosol | - | PLCE1 or PLCG1 or PLCD1 or PLCB3 or PLCZ1 or PLCH2 or PLCB1 or PLCD3 or PLCD4 or PLCXD2 or PLCB2 or PLCB4 or PLCL1 or PLCG2 or PLCH1 | -
PIPLC 18 0 20 4 | H2O + Phosphatidylinositol (homo sapiens, C18:0, C20:4) cytosol -> Diacylglycerol (homo sapiens, C18:0, C20:4) cytosol + H+ + 1D-myo-Inositol 1-phosphate | cytosol | - | PLCE1 or PLCG1 or PLCD1 or PLCB3 or PLCZ1 or PLCXD2 or PLCB1 or PLCD3 or PLCD4 or PLCH2 or PLCB2 or PLCB4 or PLCL1 or PLCG2 or PLCH1 | -
CDS 18 0 18 2 | CTP + H+ + Pa hs 18 0 18 2 -> Cdpdag hs 18 0 18 2 + Diphosphate | cytosol | - | CDS1 | -
CDIPTr 18 0 18 2 | Cdpdag hs 18 0 18 2 + Myo-Inositol -> CMP + H+ + Pail hs 18 0 18 2 | cytosol | - | CDIPT | -
PIK4 18 0 18 2 | ATP + Pail hs 18 0 18 2 -> ADP + H+ + Pail4p hs 18 0 18 2 | cytosol | - | PI4KB or PI4KA or PI4K2A | -
PI4P3K 18 0 18 2 | ATP + Pail4p hs 18 0 18 2 -> ADP + H+ + Pail34p hs 18 0 18 2 | cytosol | - | PIK3R3 or PIK3R2 or PIK3CG or PIK3CB or PIK3C2G or PIK3C2A or PIK3C2B or PIK3CA or PIK3CD or PIK3R5 or HCST or PIK3R1 | -
PI34P5K 18 0 18 2 | ATP + Pail34p hs 18 0 18 2 -> ADP + H+ + Pail345p hs 18 0 18 2 | cytosol | - | PIP5K1B or PIP5K1A or PIP5K1C | -
PI345P3P 18 0 18 2 | H2O + Pail345p hs 18 0 18 2 -> Pail45p hs 18 0 18 2 + Phosphate | cytosol | - | PTEN | -
PI45PLC 18 0 18 2 | H2O + Pail45p hs 18 0 18 2 -> Dag hs 18 0 18 2 + H+ + 1D myo Inositol 1 4 5 trisphosphate C6H9O15P3 | cytosol | - | PLCE1 or PLCG1 or PLCD1 or PLCB3 or PLCZ1 or PLCH2 or PLCB1 or PLCD3 or PLCD4 or PLCXD2 or PLCB2 or PLCB4 or PLCL1 or PLCG2 or PLCH1 | -
PI4P5K 18 0 18 2 | ATP + Pail45p hs 18 0 18 2 -> ADP + H+ + Pail345p hs 18 0 18 2 | cytosol | - | PIP4K2A or PIP5K1B or PIP5K1C or PIKFYVE or PIP5K1A or PIP4K2B or PIP4K2C | -
PI4PLC 18 0 18 2 | H2O + Pail4p hs 18 0 18 2 -> Dag hs 18 0 18 2 + H+ + Mi14p c | cytosol | - | PLCE1 or PLCG1 or PLCD1 or PLCB3 or PLCZ1 or PLCH2 or PLCB1 or PLCD3 or PLCD4 or PLCXD2 or PLCB2 or PLCB4 or PLCL1 or PLCG2 or PLCH1 | -
PIPLC 18 0 18 2 | H2O + Pail hs 18 0 18 2 -> Dag hs 18 0 18 2 + H+ + 1D-myo-Inositol 1-phosphate | cytosol | - | PLCE1 or PLCG1 or PLCD1 or PLCB3 or PLCZ1 or PLCXD2 or PLCB1 or PLCD3 or PLCD4 or PLCH2 or PLCB2 or PLCB4 or PLCL1 or PLCG2 or PLCH1 | -
CDS 18 0 18 1 | CTP + H+ + Pa hs 18 0 18 1 -> Cdpdag hs 18 0 18 1 + Diphosphate | cytosol | - | CDS1 | -
CDIPTr 18 0 18 1 | Cdpdag hs 18 0 18 1 + Myo-Inositol -> CMP + H+ + Pail hs 18 0 18 1 | cytosol | - | CDIPT | -
PIK4 18 0 18 1 | ATP + Pail hs 18 0 18 1 -> ADP + H+ + Pail4p hs 18 0 18 1 | cytosol | - | PI4KB or PI4KA or PI4K2A | -
PI4P3K 18 0 18 1 | ATP + Pail4p hs 18 0 18 1 -> ADP + H+ + Pail34p hs 18 0 18 1 | cytosol | - | PIK3R3 or PIK3R2 or PIK3CG or PIK3CB or PIK3C2G or PIK3C2A or PIK3C2B or PIK3CA or PIK3CD or PIK3R5 or HCST or PIK3R1 | -
PI34P5K 18 0 18 1 | ATP + Pail34p hs 18 0 18 1 -> ADP + H+ + Pail345p hs 18 0 18 1 | cytosol | - | PIP5K1B or PIP5K1A or PIP5K1C | -
PI345P3P 18 0 18 1 | H2O + Pail345p hs 18 0 18 1 -> Pail45p hs 18 0 18 1 + Phosphate | cytosol | - | PTEN | -
PI45PLC 18 0 18 1 | H2O + Pail45p hs 18 0 18 1 -> Dag hs 18 0 18 1 + H+ + 1D myo Inositol 1 4 5 trisphosphate C6H9O15P3 | cytosol | - | PLCE1 or PLCG1 or PLCD1 or PLCB3 or PLCZ1 or PLCH2 or PLCB1 or PLCD3 or PLCD4 or PLCXD2 or PLCB2 or PLCB4 or PLCL1 or PLCG2 or PLCH1 | -
PI4P5K 18 0 18 1 | ATP + Pail45p hs 18 0 18 1 -> ADP + H+ + Pail345p hs 18 0 18 1 | cytosol | - | PIP4K2A or PIP5K1B or PIP5K1C or PIKFYVE or PIP5K1A or PIP4K2B or PIP4K2C | -
PI4PLC 18 0 18 1 | H2O + Pail4p hs 18 0 18 1 -> Dag hs 18 0 18 1 + H+ + Mi14p c | cytosol | - | PLCE1 or PLCG1 or PLCD1 or PLCB3 or PLCZ1 or PLCH2 or PLCB1 or PLCD3 or PLCD4 or PLCXD2 or PLCB2 or PLCB4 or PLCL1 or PLCG2 or PLCH1 | -
PIPLC 18 0 18 1 | H2O + Pail hs 18 0 18 1 -> Dag hs 18 0 18 1 + H+ + 1D-myo-Inositol 1-phosphate | cytosol | - | PLCE1 or PLCG1 or PLCD1 or PLCB3 or PLCZ1 or PLCXD2 or PLCB1 or PLCD3 or PLCD4 or PLCH2 or PLCB2 or PLCB4 or PLCL1 or PLCG2 or PLCH1 | -
CDS 18 0 18 0 | CTP + H+ + Pa hs 18 0 18 0 -> Cdpdag hs 18 0 18 0 + Diphosphate | cytosol | - | CDS1 | -
CDIPTr 18 0 18 0 | Cdpdag hs 18 0 18 0 + Myo-Inositol -> CMP + H+ + Pail hs 18 0 18 0 | cytosol | - | CDIPT | -
PIK4 18 0 18 0 | ATP + Pail hs 18 0 18 0 -> ADP + H+ + Pail4p hs 18 0 18 0 | cytosol | - | PI4KB or PI4KA or PI4K2A | -
PI4P3K 18 0 18 0 | ATP + Pail4p hs 18 0 18 0 -> ADP + H+ + Pail34p hs 18 0 18 0 | cytosol | - | PIK3R3 or PIK3R2 or PIK3CG or PIK3CB or PIK3C2G or PIK3C2A or PIK3C2B or PIK3CA or PIK3CD or PIK3R5 or HCST or PIK3R1 | -
PI34P5K 18 0 18 0 | ATP + Pail34p hs 18 0 18 0 -> ADP + H+ + Pail345p hs 18 0 18 0 | cytosol | - | PIP5K1B or PIP5K1A or PIP5K1C | -
PI345P3P 18 0 18 0 | H2O + Pail345p hs 18 0 18 0 -> Pail45p hs 18 0 18 0 + Phosphate | cytosol | - | PTEN | -
PI45PLC 18 0 18 0 | H2O + Pail45p hs 18 0 18 0 -> Dag hs 18 0 18 0 + H+ + 1D myo Inositol 1 4 5 trisphosphate C6H9O15P3 | cytosol | - | PLCE1 or PLCG1 or PLCD1 or PLCB3 or PLCZ1 or PLCH2 or PLCB1 or PLCD3 or PLCD4 or PLCXD2 or PLCB2 or PLCB4 or PLCL1 or PLCG2 or PLCH1 | -
PI4P5K 18 0 18 0 | ATP + Pail45p hs 18 0 18 0 -> ADP + H+ + Pail345p hs 18 0 18 0 | cytosol | - | PIP4K2A or PIP5K1B or PIP5K1C or PIKFYVE or PIP5K1A or PIP4K2B or PIP4K2C | -
PI4PLC 18 0 18 0 | H2O + Pail4p hs 18 0 18 0 -> Dag hs 18 0 18 0 + H+ + Mi14p c | cytosol | - | PLCE1 or PLCG1 or PLCD1 or PLCB3 or PLCZ1 or PLCH2 or PLCB1 or PLCD3 or PLCD4 or PLCXD2 or PLCB2 or PLCB4 or PLCL1 or PLCG2 or PLCH1 | -
PIPLC 18 0 18 0 | H2O + Pail hs 18 0 18 0 -> Dag hs 18 0 18 0 + H+ + 1D-myo-Inositol 1-phosphate | cytosol | - | PLCE1 or PLCG1 or PLCD1 or PLCB3 or PLCZ1 or PLCXD2 or PLCB1 or PLCD3 or PLCD4 or PLCH2 or PLCB2 or PLCB4 or PLCL1 or PLCG2 or PLCH1 | -
CDS 16 0 20 4 | CTP + H+ + Pa hs 16 0 20 4 -> Cdpdag hs 16 0 20 4 + Diphosphate | cytosol | - | CDS1 | -
CDIPTr 16 0 20 4 | Cdpdag hs 16 0 20 4 + Myo-Inositol -> CMP + H+ + Pail hs 16 0 20 4 | cytosol | - | CDIPT | -
PIK4 16 0 20 4 | ATP + Pail hs 16 0 20 4 -> ADP + H+ + Pail4p hs 16 0 20 4 | cytosol | - | PI4KB or PI4KA or PI4K2A | -
PI4P3K 16 0 20 4 | ATP + Pail4p hs 16 0 20 4 -> ADP + H+ + Pail34p hs 16 0 20 4 | cytosol | - | PIK3R3 or PIK3R2 or PIK3CG or PIK3CB or PIK3C2G or PIK3C2A or PIK3C2B or PIK3CA or PIK3CD or PIK3R5 or HCST or PIK3R1 | -
PI34P5K 16 0 20 4 | ATP + Pail34p hs 16 0 20 4 -> ADP + H+ + Pail345p hs 16 0 20 4 | cytosol | - | PIP5K1B or PIP5K1A or PIP5K1C | -
PI345P3P 16 0 20 4 | H2O + Pail345p hs 16 0 20 4 -> Pail45p hs 16 0 20 4 + Phosphate | cytosol | - | PTEN | -
PI45PLC 16 0 20 4 | H2O + Pail45p hs 16 0 20 4 -> Dag hs 16 0 20 4 + H+ + 1D myo Inositol 1 4 5 trisphosphate C6H9O15P3 | cytosol | - | PLCE1 or PLCG1 or PLCD1 or PLCB3 or PLCZ1 or PLCH2 or PLCB1 or PLCD3 or PLCD4 or PLCXD2 or PLCB2 or PLCB4 or PLCL1 or PLCG2 or PLCH1 | -
PI4P5K 16 0 20 4 | ATP + Pail45p hs 16 0 20 4 -> ADP + H+ + Pail345p hs 16 0 20 4 | cytosol | - | PIP4K2A or PIP5K1B or PIP5K1C or PIKFYVE or PIP5K1A or PIP4K2B or PIP4K2C | -
PI4PLC 16 0 20 4 | H2O + Pail4p hs 16 0 20 4 -> Dag hs 16 0 20 4 + H+ + Mi14p c | cytosol | - | PLCE1 or PLCG1 or PLCD1 or PLCB3 or PLCZ1 or PLCH2 or PLCB1 or PLCD3 or PLCD4 or PLCXD2 or PLCB2 or PLCB4 or PLCL1 or PLCG2 or PLCH1 | -
PIPLC 16 0 20 4 | H2O + Pail hs 16 0 20 4 -> Dag hs 16 0 20 4 + H+ + 1D-myo-Inositol 1-phosphate | cytosol | - | PLCE1 or PLCG1 or PLCD1 or PLCB3 or PLCZ1 or PLCXD2 or PLCB1 or PLCD3 or PLCD4 or PLCH2 or PLCB2 or PLCB4 or PLCL1 or PLCG2 or PLCH1 | -
CDS 16 0 18 2 | CTP + H+ + Pa hs 16 0 18 2 -> Cdpdag hs 16 0 18 2 + Diphosphate | cytosol | - | CDS1 | -
CDIPTr 16 0 18 2 | Cdpdag hs 16 0 18 2 + Myo-Inositol -> CMP + H+ + Pail hs 16 0 18 2 | cytosol | - | CDIPT | -
PIK4 16 0 18 2 | ATP + Pail hs 16 0 18 2 -> ADP + H+ + Pail4p hs 16 0 18 2 | cytosol | - | PI4KB or PI4KA or PI4K2A | -
PI4P3K 16 0 18 2 | ATP + Pail4p hs 16 0 18 2 -> ADP + H+ + Pail34p hs 16 0 18 2 | cytosol | - | PIK3R3 or PIK3R2 or PIK3CG or PIK3CB or PIK3C2G or PIK3C2A or PIK3C2B or PIK3CA or PIK3CD or PIK3R5 or HCST or PIK3R1 | -
PI34P5K 16 0 18 2 | ATP + Pail34p hs 16 0 18 2 -> ADP + H+ + Pail345p hs 16 0 18 2 | cytosol | - | PIP5K1B or PIP5K1A or PIP5K1C | -
PI345P3P 16 0 18 2 | H2O + Pail345p hs 16 0 18 2 -> Pail45p hs 16 0 18 2 + Phosphate | cytosol | - | PTEN | -
PI45PLC 16 0 18 2 | H2O + Pail45p hs 16 0 18 2 -> Dag hs 16 0 18 2 + H+ + 1D myo Inositol 1 4 5 trisphosphate C6H9O15P3 | cytosol | - | PLCE1 or PLCG1 or PLCD1 or PLCB3 or PLCZ1 or PLCH2 or PLCB1 or PLCD3 or PLCD4 or PLCXD2 or PLCB2 or PLCB4 or PLCL1 or PLCG2 or PLCH1 | -
PI4P5K 16 0 18 2 | ATP + Pail45p hs 16 0 18 2 -> ADP + H+ + Pail345p hs 16 0 18 2 | cytosol | - | PIP4K2A or PIP5K1B or PIP5K1C or PIKFYVE or PIP5K1A or PIP4K2B or PIP4K2C | -
PI4PLC 16 0 18 2 | H2O + Pail4p hs 16 0 18 2 -> Dag hs 16 0 18 2 + H+ + Mi14p c | cytosol | - | PLCE1 or PLCG1 or PLCD1 or PLCB3 or PLCZ1 or PLCH2 or PLCB1 or PLCD3 or PLCD4 or PLCXD2 or PLCB2 or PLCB4 or PLCL1 or PLCG2 or PLCH1 | -
PIPLC 16 0 18 2 | H2O + Pail hs 16 0 18 2 -> Dag hs 16 0 18 2 + H+ + 1D-myo-Inositol 1-phosphate | cytosol | - | PLCE1 or PLCG1 or PLCD1 or PLCB3 or PLCZ1 or PLCXD2 or PLCB1 or PLCD3 or PLCD4 or PLCH2 or PLCB2 or PLCB4 or PLCL1 or PLCG2 or PLCH1 | -
CDS 16 0 18 1 | CTP + H+ + Pa hs 16 0 18 1 -> Cdpdag hs 16 0 18 1 + Diphosphate | cytosol | - | CDS1 | -
CDIPTr 16 0 18 1 | Cdpdag hs 16 0 18 1 + Myo-Inositol -> CMP + H+ + Pail hs 16 0 18 1 | cytosol | - | CDIPT | -
PIK4 16 0 18 1 | ATP + Pail hs 16 0 18 1 -> ADP + H+ + Pail4p hs 16 0 18 1 | cytosol | - | PI4KB or PI4KA or PI4K2A | -
PI4P3K 16 0 18 1 | ATP + Pail4p hs 16 0 18 1 -> ADP + H+ + Pail34p hs 16 0 18 1 | cytosol | - | PIK3R3 or PIK3R2 or PIK3CG or PIK3CB or PIK3C2G or PIK3C2A or PIK3C2B or PIK3CA or PIK3CD or PIK3R5 or HCST or PIK3R1 | -
PI34P5K 16 0 18 1 | ATP + Pail34p hs 16 0 18 1 -> ADP + H+ + Pail345p hs 16 0 18 1 | cytosol | - | PIP5K1B or PIP5K1A or PIP5K1C | -
PI345P3P 16 0 18 1 | H2O + Pail345p hs 16 0 18 1 -> Pail45p hs 16 0 18 1 + Phosphate | cytosol | - | PTEN | -
PI45PLC 16 0 18 1 | H2O + Pail45p hs 16 0 18 1 -> Diacylglycerol (homo sapiens, C16:0, C18:1) cytosol + H+ + 1D myo Inositol 1 4 5 trisphosphate C6H9O15P3 | cytosol | - | PLCE1 or PLCG1 or PLCD1 or PLCB3 or PLCZ1 or PLCH2 or PLCB1 or PLCD3 or PLCD4 or PLCXD2 or PLCB2 or PLCB4 or PLCL1 or PLCG2 or PLCH1 | -
PI4P5K 16 0 18 1 | ATP + Pail45p hs 16 0 18 1 -> ADP + H+ + Pail345p hs 16 0 18 1 | cytosol | - | PIP4K2A or PIP5K1B or PIP5K1C or PIKFYVE or PIP5K1A or PIP4K2B or PIP4K2C | -
PI4PLC 16 0 18 1 | H2O + Pail4p hs 16 0 18 1 -> Diacylglycerol (homo sapiens, C16:0, C18:1) cytosol + H+ + Mi14p c | cytosol | - | PLCE1 or PLCG1 or PLCD1 or PLCB3 or PLCZ1 or PLCH2 or PLCB1 or PLCD3 or PLCD4 or PLCXD2 or PLCB2 or PLCB4 or PLCL1 or PLCG2 or PLCH1 | -
PIPLC 16 0 18 1 | H2O + Pail hs 16 0 18 1 -> Diacylglycerol (homo sapiens, C16:0, C18:1) cytosol + H+ + 1D-myo-Inositol 1-phosphate | cytosol | - | PLCE1 or PLCG1 or PLCD1 or PLCB3 or PLCZ1 or PLCXD2 or PLCB1 or PLCD3 or PLCD4 or PLCH2 or PLCB2 or PLCB4 or PLCL1 or PLCG2 or PLCH1 | -
CDS 20 4 20 4 | CTP + H+ + Pa hs 20 4 20 4 -> Cdpdag hs 20 4 20 4 + Diphosphate | cytosol | - | CDS1 | -
CDIPTr 20 4 20 4 | Cdpdag hs 20 4 20 4 + Myo-Inositol -> CMP + H+ + Pail hs 20 4 20 4 | cytosol | - | CDIPT | -
PIK4 20 4 20 4 | ATP + Pail hs 20 4 20 4 -> ADP + H+ + Pail4p hs 20 4 20 4 | cytosol | - | PI4KB or PI4KA or PI4K2A | -
PI4P3K 20 4 20 4 | ATP + Pail4p hs 20 4 20 4 -> ADP + H+ + Pail34p hs 20 4 20 4 | cytosol | - | PIK3R3 or PIK3R2 or PIK3CG or PIK3CB or PIK3C2G or PIK3C2A or PIK3C2B or PIK3CA or PIK3CD or PIK3R5 or HCST or PIK3R1 | -
PI34P5K 20 4 20 4 | ATP + Pail34p hs 20 4 20 4 -> ADP + H+ + Pail345p hs 20 4 20 4 | cytosol | - | PIP5K1B or PIP5K1A or PIP5K1C | -
PI345P3P 20 4 20 4 | H2O + Pail345p hs 20 4 20 4 -> Pail45p hs 20 4 20 4 + Phosphate | cytosol | - | PTEN | -
PI45PLC 20 4 20 4 | H2O + Pail45p hs 20 4 20 4 -> Dag hs 20 4 20 4 + H+ + 1D myo Inositol 1 4 5 trisphosphate C6H9O15P3 | cytosol | - | PLCE1 or PLCG1 or PLCD1 or PLCB3 or PLCZ1 or PLCH2 or PLCB1 or PLCD3 or PLCD4 or PLCXD2 or PLCB2 or PLCB4 or PLCL1 or PLCG2 or PLCH1 | -
PI4P5K 20 4 20 4 | ATP + Pail45p hs 20 4 20 4 -> ADP + H+ + Pail345p hs 20 4 20 4 | cytosol | - | PIP4K2A or PIP5K1B or PIP5K1C or PIKFYVE or PIP5K1A or PIP4K2B or PIP4K2C | -
PI4PLC 20 4 20 4 | H2O + Pail4p hs 20 4 20 4 -> Dag hs 20 4 20 4 + H+ + Mi14p c | cytosol | - | PLCE1 or PLCG1 or PLCD1 or PLCB3 or PLCZ1 or PLCH2 or PLCB1 or PLCD3 or PLCD4 or PLCXD2 or PLCB2 or PLCB4 or PLCL1 or PLCG2 or PLCH1 | -
PIPLC 20 4 20 4 | H2O + Pail hs 20 4 20 4 -> Dag hs 20 4 20 4 + H+ + 1D-myo-Inositol 1-phosphate | cytosol | - | PLCE1 or PLCG1 or PLCD1 or PLCB3 or PLCZ1 or PLCXD2 or PLCB1 or PLCD3 or PLCD4 or PLCH2 or PLCB2 or PLCB4 or PLCL1 or PLCG2 or PLCH1 | -
CDS 18 2 20 4 | CTP + H+ + Pa hs 18 2 20 4 -> Cdpdag hs 18 2 20 4 + Diphosphate | cytosol | - | CDS1 | -
CDIPTr 18 2 20 4 | Cdpdag hs 18 2 20 4 + Myo-Inositol -> CMP + H+ + Pail hs 18 2 20 4 | cytosol | - | CDIPT | -
PIK4 18 2 20 4 | ATP + Pail hs 18 2 20 4 -> ADP + H+ + Pail4p hs 18 2 20 4 | cytosol | - | PI4KB or PI4KA or PI4K2A | -
PI4P3K 18 2 20 4 | ATP + Pail4p hs 18 2 20 4 -> ADP + H+ + Pail34p hs 18 2 20 4 | cytosol | - | PIK3R3 or PIK3R2 or PIK3CG or PIK3CB or PIK3C2G or PIK3C2A or PIK3C2B or PIK3CA or PIK3CD or PIK3R5 or HCST or PIK3R1 | -
PI34P5K 18 2 20 4 | ATP + Pail34p hs 18 2 20 4 -> ADP + H+ + Pail345p hs 18 2 20 4 | cytosol | - | PIP5K1B or PIP5K1A or PIP5K1C | -
PI345P3P 18 2 20 4 | H2O + Pail345p hs 18 2 20 4 -> Pail45p hs 18 2 20 4 + Phosphate | cytosol | - | PTEN | -
PI45PLC 18 2 20 4 | H2O + Pail45p hs 18 2 20 4 -> Dag hs 18 2 20 4 + H+ + 1D myo Inositol 1 4 5 trisphosphate C6H9O15P3 | cytosol | - | PLCE1 or PLCG1 or PLCD1 or PLCB3 or PLCZ1 or PLCH2 or PLCB1 or PLCD3 or PLCD4 or PLCXD2 or PLCB2 or PLCB4 or PLCL1 or PLCG2 or PLCH1 | -
PI4P5K 18 2 20 4 | ATP + Pail45p hs 18 2 20 4 -> ADP + H+ + Pail345p hs 18 2 20 4 | cytosol | - | PIP4K2A or PIP5K1B or PIP5K1C or PIKFYVE or PIP5K1A or PIP4K2B or PIP4K2C | -
PI4PLC 18 2 20 4 | H2O + Pail4p hs 18 2 20 4 -> Dag hs 18 2 20 4 + H+ + Mi14p c | cytosol | - | PLCE1 or PLCG1 or PLCD1 or PLCB3 or PLCZ1 or PLCH2 or PLCB1 or PLCD3 or PLCD4 or PLCXD2 or PLCB2 or PLCB4 or PLCL1 or PLCG2 or PLCH1 | -
PIPLC 18 2 20 4 | H2O + Pail hs 18 2 20 4 -> Dag hs 18 2 20 4 + H+ + 1D-myo-Inositol 1-phosphate | cytosol | - | PLCE1 or PLCG1 or PLCD1 or PLCB3 or PLCZ1 or PLCXD2 or PLCB1 or PLCD3 or PLCD4 or PLCH2 or PLCB2 or PLCB4 or PLCL1 or PLCG2 or PLCH1 | -
CDS 16 0 18 0 | CTP + H+ + Pa hs 16 0 18 0 -> Cdpdag hs 16 0 18 0 + Diphosphate | cytosol | - | CDS1 | -
CDIPTr 16 0 18 0 | Cdpdag hs 16 0 18 0 + Myo-Inositol -> CMP + H+ + Pail hs 16 0 18 0 | cytosol | - | CDIPT | -
PIK4 16 0 18 0 | ATP + Pail hs 16 0 18 0 -> ADP + H+ + Pail4p hs 16 0 18 0 | cytosol | - | PI4KB or PI4KA or PI4K2A | -
PI4P3K 16 0 18 0 | ATP + Pail4p hs 16 0 18 0 -> ADP + H+ + Pail34p hs 16 0 18 0 | cytosol | - | PIK3R3 or PIK3R2 or PIK3CG or PIK3CB or PIK3C2G or PIK3C2A or PIK3C2B or PIK3CA or PIK3CD or PIK3R5 or HCST or PIK3R1 | -
PI34P5K 16 0 18 0 | ATP + Pail34p hs 16 0 18 0 -> ADP + H+ + Pail345p hs 16 0 18 0 | cytosol | - | PIP5K1B or PIP5K1A or PIP5K1C | -
PI345P3P 16 0 18 0 | H2O + Pail345p hs 16 0 18 0 -> Pail45p hs 16 0 18 0 + Phosphate | cytosol | - | PTEN | -
PI45PLC 16 0 18 0 | H2O + Pail45p hs 16 0 18 0 -> Diacylglycerol (homo sapiens, C16:0, C18:0) cytosol + H+ + 1D myo Inositol 1 4 5 trisphosphate C6H9O15P3 | cytosol | - | PLCE1 or PLCG1 or PLCD1 or PLCB3 or PLCZ1 or PLCH2 or PLCB1 or PLCD3 or PLCD4 or PLCXD2 or PLCB2 or PLCB4 or PLCL1 or PLCG2 or PLCH1 | -
PI4P5K 16 0 18 0 | ATP + Pail45p hs 16 0 18 0 -> ADP + H+ + Pail345p hs 16 0 18 0 | cytosol | - | PIP4K2A or PIP5K1B or PIP5K1C or PIKFYVE or PIP5K1A or PIP4K2B or PIP4K2C | -
PI4PLC 16 0 18 0 | H2O + Pail4p hs 16 0 18 0 -> Diacylglycerol (homo sapiens, C16:0, C18:0) cytosol + H+ + Mi14p c | cytosol | - | PLCE1 or PLCG1 or PLCD1 or PLCB3 or PLCZ1 or PLCH2 or PLCB1 or PLCD3 or PLCD4 or PLCXD2 or PLCB2 or PLCB4 or PLCL1 or PLCG2 or PLCH1 | -
PIPLC 16 0 18 0 | H2O + Pail hs 16 0 18 0 -> Diacylglycerol (homo sapiens, C16:0, C18:0) cytosol + H+ + 1D-myo-Inositol 1-phosphate | cytosol | - | PLCE1 or PLCG1 or PLCD1 or PLCB3 or PLCZ1 or PLCXD2 or PLCB1 or PLCD3 or PLCD4 or PLCH2 or PLCB2 or PLCB4 or PLCL1 or PLCG2 or PLCH1 | -
CDS 16 0 16 0 | CTP + H+ + Pa hs 16 0 16 0 -> Cdpdag hs 16 0 16 0 + Diphosphate | cytosol | - | CDS1 | -
CDIPTr 16 0 16 0 | Cdpdag hs 16 0 16 0 + Myo-Inositol -> CMP + H+ + Pail hs 16 0 16 0 | cytosol | - | CDIPT | -
PIK4 16 0 16 0 | ATP + Pail hs 16 0 16 0 -> ADP + H+ + Pail4p hs 16 0 16 0 | cytosol | - | PI4KB or PI4KA or PI4K2A | -
PI4P3K 16 0 16 0 | ATP + Pail4p hs 16 0 16 0 -> ADP + H+ + Pail34p hs 16 0 16 0 | cytosol | - | PIK3R3 or PIK3R2 or PIK3CG or PIK3CB or PIK3C2G or PIK3C2A or PIK3C2B or PIK3CA or PIK3CD or PIK3R5 or HCST or PIK3R1 | -
PI34P5K 16 0 16 0 | ATP + Pail34p hs 16 0 16 0 -> ADP + H+ + Pail345p hs 16 0 16 0 | cytosol | - | PIP5K1B or PIP5K1A or PIP5K1C | -
PI345P3P 16 0 16 0 | H2O + Pail345p hs 16 0 16 0 -> Pail45p hs 16 0 16 0 + Phosphate | cytosol | - | PTEN | -
PI45PLC 16 0 16 0 | H2O + Pail45p hs 16 0 16 0 -> Dag hs 16 0 16 0 + H+ + 1D myo Inositol 1 4 5 trisphosphate C6H9O15P3 | cytosol | - | PLCE1 or PLCG1 or PLCD1 or PLCB3 or PLCZ1 or PLCH2 or PLCB1 or PLCD3 or PLCD4 or PLCXD2 or PLCB2 or PLCB4 or PLCL1 or PLCG2 or PLCH1 | -
PI4P5K 16 0 16 0 | ATP + Pail45p hs 16 0 16 0 -> ADP + H+ + Pail345p hs 16 0 16 0 | cytosol | - | PIP4K2A or PIP5K1B or PIP5K1C or PIKFYVE or PIP5K1A or PIP4K2B or PIP4K2C | -
PI4PLC 16 0 16 0 | H2O + Pail4p hs 16 0 16 0 -> Dag hs 16 0 16 0 + H+ + Mi14p c | cytosol | - | PLCE1 or PLCG1 or PLCD1 or PLCB3 or PLCZ1 or PLCH2 or PLCB1 or PLCD3 or PLCD4 or PLCXD2 or PLCB2 or PLCB4 or PLCL1 or PLCG2 or PLCH1 | -
PIPLC 16 0 16 0 | H2O + Pail hs 16 0 16 0 -> Dag hs 16 0 16 0 + H+ + 1D-myo-Inositol 1-phosphate | cytosol | - | PLCE1 or PLCG1 or PLCD1 or PLCB3 or PLCZ1 or PLCXD2 or PLCB1 or PLCD3 or PLCD4 or PLCH2 or PLCB2 or PLCB4 or PLCL1 or PLCG2 or PLCH1 | -

Genes: PLCE1, PLCG1, PLCD1, PLCB3, PLCZ1, PLCH2, PLCB1, PLCD3, PLCD4, PLCXD2, PLCB2, PLCB4, PLCL1, PLCG2, PLCH1, PTEN, PIP4K2A, PIP5K1B, PIP5K1C, PIKFYVE, PIP5K1A, PIP4K2B, PIP4K2C, PIK3R3, PIK3R2, PIK3CG, PIK3CB, PIK3C2G, PIK3C2A, PIK3C2B, PIK3CA, PIK3CD, PIK3R5, HCST, PIK3R1, PI4KB, PI4KA, PI4K2A, CDIPT, CDS1